MetaCyc:L-Ndelta-acetylornithine biosynthesis in an organism or community that the file does not name
Subsystem of Model Exported from COBRA Toolbox (emilpaulitz/PCM), a genome-scale metabolic model of an organism or community that the file does not name. It holds 3 reactions and 1 gene.

1. (spontaneous)
   L-glutamic <=> H2O, water + H+, proton + (S)-1-pyrroline-5-carboxylate  (chloroplast)
   Rhea 28234, 28235; KEGG R03314; MetaNetX MNXR153703

2. L-arginine amidinohydrolase, EC 3.5.3.1
   H2O, water + L-Arginine <=> L-Ornithine + Urea  (chloroplast)
   Genes: At4g08870
   Rhea 20569, 20570; KEGG R00551; MetaNetX MNXR95945
   Note: Imported from aragem model, gpr from Uniprot

3. L-ornithine:2-oxo-acid aminotransferase, EC 2.6.1.13
   alpha-Ketoglutarate, 2-Oxoglutarate + L-Ornithine + H+, proton <=> Glutamate + L-glutamic  (chloroplast)
   Rhea 25160, 25161; KEGG R00667; MetaNetX MNXR102220
   Note: Evidence and GPR from Uniprot or BRENDA